Sulfur cycle - Erwinia amylovora ATCC 49946
KEGG pathway eay01320
Organism: Erwinia amylovora ATCC 49946 (Prokaryotes > Bacteria > Enterobacteria > Erwinia)
The steps and any description are KEGG's general ones. This genome's genes are matched to them by orthology.
Class: Pathway map

[Assimilatory sulfate reduction, sulfate => H2S (module M00176, complete in this genome)]
1) Sulfate => Adenylyl sulfate. ATP + Sulfate <=> Diphosphate + Adenylyl sulfate (R00529, EC 2.7.7.4). Catalysed by sulfate adenylyltransferase subunit 1: cysN (EAM_2689); sulfate adenylyltransferase subunit 2: cysD (EAM_2690).
2) Adenylyl sulfate => 3'-Phosphoadenylyl sulfate. ATP + Adenylyl sulfate <=> ADP + 3'-Phosphoadenylyl sulfate (R00509, EC 2.7.1.25). Catalysed by adenylylsulfate kinase: cysC (EAM_2688).
3) 3'-Phosphoadenylyl sulfate => Sulfite. Thioredoxin + 3'-Phosphoadenylyl sulfate <=> Thioredoxin disulfide + Sulfite + Adenosine 3',5'-bisphosphate (R02021, EC 1.8.4.8). Catalysed by phosphoadenosine phosphosulfate reductase: cysH (EAM_2693).
4) Sulfite => Hydrogen sulfide. Hydrogen sulfide + 3 NADP+ + 3 H2O <=> Sulfite + 3 NADPH + 3 H+ (R00858, EC 1.8.1.2). Catalysed by sulfite reductase (NADPH) flavoprotein alpha-component: cysJ (EAM_2695), cysJ (EAM_3112); sulfite reductase (NADPH) hemoprotein beta-component: cysI (EAM_2694).

[Further reactions]
* Hydrogen sulfide => L-Cysteine. O-Acetyl-L-serine + Hydrogen sulfide <=> L-Cysteine + Acetate (R00897, EC 2.5.1.47). Catalysed by cysteine synthase: cysK (EAM_2390).

[Modules complete in this genome]
* Cysteine biosynthesis, serine => cysteine (M00021)
* Assimilatory sulfate reduction, sulfate => H2S (M00176)
